One subsystem of output_orthofinder_from_sf301 (PaulineGHG/aucomana), a genome-scale metabolic model of an organism or community that the file does not name: 3 reactions and 6 genes.

reaction | equation | compartment | EC | gene rule | PMID
N-acetylglucosamine-6-phosphate deacetylase | H2O + N-acetyl-D-galactosamine 6-phosphate -> D-galactosamine 6-phosphate + acetate | cytosol | - | (c3892) or (c0752) | -
putative tagatose 6-phosphate kinase 2 | D-tagatofuranose 6-phosphate + ATP -> H+ + D-tagatofuranose 1,6-bisphosphate + ADP | cytosol | - | (c2620) or (c3887) | -
tagatose-bisphosphate aldolase 1 | D-tagatofuranose 1,6-bisphosphate -> glycerone phosphate + D-glyceraldehyde 3-phosphate | cytosol | - | c2621 and c4018 | -

Subsystem: N-acetyl-D-galactosamine degradation